One subsystem of AGORA2 Escherichia coli KTE192, a genome-scale metabolic model of Escherichia coli KTE192, version 2.01: 21 reactions and 15 genes.

- adenosyl-cobyric acid + 1-Aminopropan-2-ol + ATP -> Adenosyl cobinamide + ADP + proton + hydrogenphosphate in the cytosol. adenosylcobinamide-phosphate synthase (EC 6.3.1.10), encoded by 1181738.3.1650.peg. MetaNetX MNXR81553.
- Adenosyl cobinamide + ATP -> Adenosyl cobinamide phosphate + ADP + proton in the cytosol. Adenosyl cobinamide kinase (EC 2.7.1.156), encoded by A13U_RS09845 or (A13U_RS19085 or WP_000951867.1). MetaNetX MNXR81559.
- Adenosyl cobinamide phosphate + GTP + proton -> Adenosine-GDP-cobinamide + Diphosphate in the cytosol. Adenosyl cobinamide phosphate guanyltransferase (EC 2.7.1.156), encoded by 1181738.3.2546_35.peg. MetaNetX MNXR356.
- Adenosine-GDP-cobinamide + N1-(alpha-D-ribosyl)-5,6-dimethylbenzimidazole -> Adenosylcobalamin + GMP + proton in the cytosol. Adenosylcobalamin 5-phosphate synthase (EC 3.1.3.73), encoded by 1181738.3.2545_37.peg. MetaNetX MNXR81563.
- ATP + Cob(I)alamin + proton <-> Adenosylcobalamin + triphosphate(5-) in the cytosol. cob(I)alamin adenosyltransferase (EC 2.5.1.17), no gene assigned. MetaNetX MNXR81874.
- ATP + Cobinamide + proton <-> Adenosyl cobinamide + triphosphate(5-) in the cytosol. Cobinamide adenyltransferase (EC 2.5.1.17), encoded by A13U_RS13425. MetaNetX MNXR81868.
- Adenosyl cobinamide + GTP -> Adenosyl cobinamide phosphate + GDP + proton in the cytosol. Adenosyl cobinamide kinase (GTP) (EC 2.7.1.156), encoded by A13U_RS09845 or (A13U_RS19085 or WP_000951867.1). MetaNetX MNXR85460.
- adenosyl-cobyric acid + D-1-Aminopropan-2-ol O-phosphate + ATP -> Adenosyl cobinamide phosphate + ADP + proton + hydrogenphosphate in the cytosol. adenosylcobinamide-phosphate synthase (EC 6.3.1.10), encoded by 1181738.3.1650.peg. MetaNetX MNXR469.
- 2 Cob(I)alamin + proton + Nicotinamide adenine dinucleotide <-> 2 Cob(II)alamin + Nicotinamide adenine dinucleotide - reduced in the cytosol. NADH cobIIalamin oxidoreductase (EC 1.16.1.4), encoded by A13U_RS09750. MetaNetX MNXR84736.
- S-Adenosyl-L-methionine + cobalt-precorrin 4 -> S-Adenosyl-L-homocysteine + cobalt-precorrin 5 + proton in the cytosol. precorrin-4 C11-methyltransferase (EC 2.1.1.133), no gene assigned. MetaNetX MNXR68568.
- S-Adenosyl-L-methionine + Precorrin 1 <-> S-Adenosyl-L-homocysteine + dihydrosirohydrochlorin in the cytosol. S adenosyl L methionine precorrin 1 C methyltransferase, encoded by A13U_RS03265. MetaNetX MNXR6043.
- S-Adenosyl-L-methionine + Uroporphyrinogen III <-> S-Adenosyl-L-homocysteine + proton + Precorrin 1 in the cytosol. S adenosyl L methionine uroporphyrinogen III C methyltransferase, encoded by A13U_RS03265. MetaNetX MNXR5475.
- dihydrosirohydrochlorin + Nicotinamide adenine dinucleotide -> proton + Nicotinamide adenine dinucleotide - reduced + sirohydrochlorin in the cytosol. sirohydrochlorin dehydrogenase (NAD) (EC 1.3.1.76, 2.1.1.107), encoded by 1181738.3.3907_1_2.peg or 1181738.3.3907_1_2.peg. MetaNetX MNXR69898.
- Fe2+ + sirohydrochlorin -> 3 proton + Siroheme in the cytosol. sirohydrochlorin ferrochelatase (EC 2.1.1.107, 1.3.1.76, 4.99.1.4), encoded by A13U_RS03265. MetaNetX MNXR69900.
- S-Adenosyl-L-methionine + cobalt-precorrin 5 + Water -> Acetaldehyde + S-Adenosyl-L-homocysteine + cobalt-precorrin 6 + proton in the cytosol. precorrin-5 C1-methyltransferase (EC 2.1.1.-), no gene assigned. MetaNetX MNXR68569.
- 2 S-Adenosyl-L-methionine + Coproporphyrinogen III -> 2 Carbon dioxide + 2 5-Deoxyadenosine + 2 L-methionine + Protoporphyrinogen IX in the cytosol. Oxygen Independent coproporphyrinogen-III oxidase (EC 1.3.99.22), encoded by A13U_RS00550. MetaNetX MNXR1273.
- 3 Fumarate + Protoporphyrinogen IX -> Protoporphyrin + 3 Succinate in the cytosol. protoporphyrinogen oxidase (anaerobic) (EC 1.3.3.4), encoded by A13U_RS00610. MetaNetX MNXR69778.
- 2 Cob(II)yrinate a,c diamide + Nicotinamide adenine dinucleotide - reduced -> 2 Cob(I)yrinate a,c diamide + proton + Nicotinamide adenine dinucleotide in the cytosol. cob(II)yrinic acid a,c-diamide reductase (EC 1.16.8.1), no gene assigned. MetaNetX MNXR71302.
- ATP + Cob(I)yrinate a,c diamide + proton -> Adenosyl cobyrinate diamide + triphosphate(5-) in the cytosol. cob(I)yrinic acid a,c-diamide adenosyltransferase (EC 2.5.1.17), encoded by 1181738.3.1799_29.peg or 1181738.3.2562_30.peg. MetaNetX MNXR82082.
- ATP + L-threonine -> ADP + proton + L-Threonine O-3-phosphate in the cytosol. L threonine kinase (EC 2.7.1.177), no gene assigned. MetaNetX MNXR27465.
- N1-(5-Phospho-alpha-D-ribosyl)-5,6-dimethylbenzimidazole + Water -> hydrogenphosphate + N1-(alpha-D-ribosyl)-5,6-dimethylbenzimidazole in the cytosol. alpha-ribazole 5-phosphate phosphatase (EC 3.1.3.-), encoded by A13U_RS16370. MetaNetX MNXR4671.

Subsystem: Vitamin B12 metabolism